# Cardiolipin Biosynthesis CL(11:0/i-13:0/a-17:0/21:0) (SMP0187343)

Organism: Homo sapiens
Category: Metabolite Pathway / Metabolic

## Summary
Cardiolipin (CL) is an important component of the inner mitochondrial membrane where it constitutes about 20% of the total lipid composition. It is essential for the optimal function of numerous enzymes that are involved in mitochondrial energy metabolism (Wikipedia). Cardiolipin biosynthesis occurs mainly in the mitochondria, but there also exists an alternative synthesis route for CDP-diacylglycerol that takes place in the endoplasmic reticulum. This second route may supplement this pathway. All membrane-localized enzymes are coloured dark green in the image. First, dihydroxyacetone phosphate (or glycerone phosphate) from glycolysis is used by the cytosolic enzyme glycerol-3-phosphate dehydrogenase [NAD(+)] to synthesize sn-glycerol 3-phosphate. Second, the mitochondrial outer membrane enzyme glycerol-3-phosphate acyltransferase esterifies an acyl-group to the sn-1 position of sn-glycerol 3-phosphate to form 1-acyl-sn-glycerol 3-phosphate (lysophosphatidic acid or LPA). Third, the enzyme 1-acyl-sn-glycerol-3-phosphate acyltransferase converts LPA into phosphatidic acid (PA or 1,2-diacyl-sn-glycerol 3-phosphate) by esterifying an acyl-group to the sn-2 position of the glycerol backbone. PA is then transferred to the inner mitochondrial membrane to continue cardiolipin synthesis. Fourth, magnesium-dependent phosphatidate cytidylyltransferase catalyzes the conversion of PA into CDP-diacylglycerol. Fifth, CDP-diacylglycerol--glycerol-3-phosphate 3-phosphatidyltransferase synthesizes phosphatidylglycerophosphate (PGP). Sixth, phosphatidylglycerophosphatase and protein-tyrosine phosphatase dephosphorylates PGP to form phosphatidylglycerol (PG). Last, cardiolipin synthase catalyzes the synthesis of cardiolipin by transferring a phosphatidyl group from a second CDP-diacylglycerol to PG. It requires a divalent metal cation cofactor.

## References
PMID 16678169, PMID 21173190, PMID 22409430, PMID 18238778, PMID 16460752, PMID 24549054, PMID 7772607, PMID 14702039, PMID 17974005